Oxidative Phosphorylation in Citrobacter sp.
Subsystem of Citrobacter sp. 30_2 (cgj-tang/MAMBO_MCMC_run), a genome-scale metabolic model of Citrobacter sp.. It holds 32 reactions and 95 genes.
The model file names no subsystems; reactions are grouped by the subsystem or pathway that their identifiers have in BiGG, VMH, KEGG or MetaCyc, so a group may be only a fragment of its pathway.

1. Cytochrome Cbb3 oxidase (Ubiquinol) (CCOuq), EC 1.10.3.10
   4 H+ [cytosol] + 0.5 O2 [cytosol] + Ubiquinol-8 [cytosol] -> H2O [cytosol] + 4 H+ [extracellular] + Ubiquinone-8 [cytosol]

2. gamma-butyrobetainyl-CoA: carnitine CoA transferase (CRNBTCT), EC 2.8.3.21
   gamma-butyrobetainyl-CoA + L-Carnitine <-> L-Carnitinyl-CoA + gamma-butyrobetaine  (cytosol)

3. crotonobetainyl-CoA: carnitine CoA transferase (CRNCBCT), EC 2.8.3.21
   L-Carnitine + crotonobetainyl-CoA <-> L-Carnitinyl-CoA + crotonobetaine  (cytosol)
   Genes: 0000000.0.peg.3346 [g310]

4. Carnityl-CoA dehydratse (CRNCDH), EC 4.2.1.149
   L-Carnitinyl-CoA <-> crotonobetainyl-CoA + H2O  (cytosol)
   Genes: 0000000.0.peg.3344 [g311]

5. cytochrome oxidase bd (ubiquinol-8: 2 protons) (CYTBD), EC 1.10.3.14
   2 H+ [cytosol] + 0.5 O2 [cytosol] + Ubiquinol-8 [cytosol] -> H2O [cytosol] + 2 H+ [extracellular] + Ubiquinone-8 [cytosol]
   Genes: (0000000.0.peg.1081 [g335] and 0000000.0.peg.1082 [g336] and 0000000.0.peg.1083 [g337] and 0000000.0.peg.1084 [g338]) or 0000000.0.peg.1361 [g339] or (0000000.0.peg.1390 [g340] and 0000000.0.peg.1391 [g341]) or (0000000.0.peg.1523 [g342] and 0000000.0.peg.1524 [g343]) or (0000000.0.peg.1602 [g344] and 0000000.0.peg.1603 [g345]) or (0000000.0.peg.82 [g346] and 0000000.0.peg.83 [g347])

6. formate dehydrogenase (quinone-8: 2 protons) (FDH2), EC 1.1.5.6
   Formate [cytosol] + 3 H+ [cytosol] + Ubiquinone-8 [cytosol] -> CO2 [cytosol] + 2 H+ [extracellular] + Ubiquinol-8 [cytosol]
   Genes: (0000000.0.peg.1856 [g491] and 0000000.0.peg.2213 [g483] and 0000000.0.peg.2214 [g484] and 0000000.0.peg.2215 [g485] and 0000000.0.peg.4520 [g487] and 0000000.0.peg.4521 [g488] and 0000000.0.peg.4522 [g489]) or (0000000.0.peg.2213 [g483] and 0000000.0.peg.2214 [g484] and 0000000.0.peg.2215 [g485] and 0000000.0.peg.4440 [g492] and 0000000.0.peg.4520 [g487] and 0000000.0.peg.4521 [g488] and 0000000.0.peg.4522 [g489])

7. glycerol-3-phosphate dehydrogenase (ubiquinone-8) (G3PD5), EC 1.1.99.5
   Glycerol 3-phosphate + Ubiquinone-8 -> Dihydroxyacetone phosphate + Ubiquinol-8  (cytosol)
   Genes: 0000000.0.peg.3648 [g544] or (0000000.0.peg.675 [g545] and 0000000.0.peg.676 [g546] and 0000000.0.peg.677 [g547])

8. Glucose dehydrogenase (ubiquinone-8 as acceptor) (GLCDe)
   D-glucose [extracellular] + H2O [extracellular] + Ubiquinone-8 [cytosol] -> D-gluconate [extracellular] + H+ [extracellular] + Ubiquinol-8 [cytosol]
   Genes: 0000000.0.peg.1493 [g582] or 0000000.0.peg.3442 [g583]

9. hydrogenase (ubiquinone-8: 2 protons) (HYD1), EC 1.12.99.6
   Hydrogen [cytosol] + 2 H+ [cytosol] + Ubiquinone-8 [cytosol] -> 2 H+ [extracellular] + Ubiquinol-8 [cytosol]
   Genes: (0000000.0.peg.1390 [g340] and 0000000.0.peg.2553 [g698] and 0000000.0.peg.2554 [g699] and 0000000.0.peg.2555 [g700] and 0000000.0.peg.2556 [g701] and 0000000.0.peg.2557 [g702] and 0000000.0.peg.2558 [g703] and 0000000.0.peg.83 [g347] and 0000000.0.peg.87 [g704] and 0000000.0.peg.88 [g705] and 0000000.0.peg.89 [g706]) or (0000000.0.peg.2806 [g707] and 0000000.0.peg.2809 [g708])

10. D-lactate dehydrogenase (LDH_D2), EC 1.1.2.4
   (R)-lactate + Ubiquinone-8 -> pyruvate + Ubiquinol-8  (cytosol)
   Genes: 0000000.0.peg.2314 [g443] or 0000000.0.peg.574 [g444]

11. pyruvate oxidase (POX), EC 1.2.2.2
   H2O + pyruvate + Ubiquinone-8 -> acetate + CO2 + Ubiquinol-8  (cytosol)
   Genes: 0000000.0.peg.533 [g979]

12. L-Lactate dehydrogenase (ubiquinone) (L_LACD2), EC 1.1.2.3
   (S)-lactate + Ubiquinone-8 -> pyruvate + Ubiquinol-8  (cytosol)
   Genes: 0000000.0.peg.3816 [g751]

13. NADH dehydrogenase (ubiquinone-8 ) (NADH5), EC 1.6.5.3
   H+ + NADH + Ubiquinone-8 -> NAD+ + Ubiquinol-8  (cytosol)
   Genes: 0000000.0.peg.1767 [g829] or 0000000.0.peg.3730 [g830] or 0000000.0.peg.4063 [g831]

14. Nitrate reductase (Ubiquinol-8) (NO3R1), EC 1.7.99.4
   2 H+ [cytosol] + Nitrate [cytosol] + Ubiquinol-8 [cytosol] -> H2O [cytosol] + 2 H+ [extracellular] + Nitrite [cytosol] + Ubiquinone-8 [cytosol]
   Genes: (0000000.0.peg.143 [g868] and 0000000.0.peg.144 [g869] and 0000000.0.peg.145 [g870] and 0000000.0.peg.146 [g871]) or 0000000.0.peg.151 [g872] or (0000000.0.peg.2222 [g873] and 0000000.0.peg.2223 [g874] and 0000000.0.peg.2224 [g875] and 0000000.0.peg.2225 [g876]) or (0000000.0.peg.646 [g877] and 0000000.0.peg.647 [g878] and 0000000.0.peg.648 [g879] and 0000000.0.peg.649 [g880] and 0000000.0.peg.650 [g881])

15. nitrite Reductase (NADH) (NTRIR2x), EC 1.7.1.15
   5 H+ + 3 NADH + Nitrite -> 2 H2O + 3 NAD+ + Ammonium  (cytosol)
   Genes: 0000000.0.peg.151 [g872] and 0000000.0.peg.152 [g882] and 0000000.0.peg.3595 [g883] and 0000000.0.peg.3596 [g902]

16. succinate dehyrdogenase (SUCD4), EC 1.3.99.1
   FADH2 + Ubiquinone-8 <-> FAD + Ubiquinol-8  (cytosol)
   Genes: (0000000.0.peg.1361 [g339] and 0000000.0.peg.1362 [g512] and 0000000.0.peg.1363 [g513] and 0000000.0.peg.1364 [g514]) or (0000000.0.peg.3097 [g517] and 0000000.0.peg.3098 [g518])

17. NAD(P) transhydrogenase (THD2), EC 1.6.1.1
   2 H+ [extracellular] + NADH [cytosol] + NADP+ [cytosol] -> 2 H+ [cytosol] + NAD+ [cytosol] + NADPH [cytosol]
   Genes: (0000000.0.peg.2104 [g1138] and 0000000.0.peg.2105 [g1139]) or 0000000.0.peg.4595 [g1140]

18. Dimethyl sulfoxide reductase (Menaquinol 8) (DMSOR1), EC 1.8.5.3
   Dimethyl sulfoxide + Menaquinol 8 -> Dimethyl sulfide + H2O + Menaquinone 8  (cytosol)
   Genes: (0000000.0.peg.1266 [g404] and 0000000.0.peg.1267 [g405] and 0000000.0.peg.1268 [g406]) or (0000000.0.peg.1531 [g407] and 0000000.0.peg.1532 [g408] and 0000000.0.peg.1533 [g409]) or (0000000.0.peg.2125 [g410] and 0000000.0.peg.2126 [g411] and 0000000.0.peg.2127 [g412])

19. glycerol-3-phosphate dehydrogenase (menaquinone-8) (G3PD6), EC 1.1.99.5
   Glycerol 3-phosphate + Menaquinone 8 -> Dihydroxyacetone phosphate + Menaquinol 8  (cytosol)
   Genes: 0000000.0.peg.3648 [g544] or (0000000.0.peg.675 [g545] and 0000000.0.peg.676 [g546] and 0000000.0.peg.677 [g547])

20. Nitrate reductase (Menaquinol-8) (NO3R2), EC 1.7.99.4
   2 H+ [cytosol] + Menaquinol 8 [cytosol] + Nitrate [cytosol] -> H2O [cytosol] + 2 H+ [extracellular] + Menaquinone 8 [cytosol] + Nitrite [cytosol]
   Genes: (0000000.0.peg.143 [g868] and 0000000.0.peg.144 [g869] and 0000000.0.peg.145 [g870] and 0000000.0.peg.146 [g871]) or (0000000.0.peg.151 [g872] and 0000000.0.peg.152 [g882]) or (0000000.0.peg.2222 [g873] and 0000000.0.peg.2223 [g874] and 0000000.0.peg.2224 [g875] and 0000000.0.peg.2225 [g876]) or 0000000.0.peg.3595 [g883] or 0000000.0.peg.650 [g881]

21. L-Lactate dehydrogenase (menaquinone) (L_LACD3), EC 1.1.2.3
   (S)-lactate + Menaquinone 8 -> Menaquinol 8 + pyruvate  (cytosol)
   Genes: 0000000.0.peg.3816 [g751]

22. Trimethylamine N-oxide reductase (menaquinol 8) (TMAOR1), EC 1.6.6.9
   H+ + Menaquinol 8 + Trimethylamine N-oxide -> H2O + Menaquinone 8 + trimethylamine  (cytosol)
   Genes: (0000000.0.peg.1266 [g404] and 0000000.0.peg.1267 [g405] and 0000000.0.peg.1268 [g406]) or (0000000.0.peg.1531 [g407] and 0000000.0.peg.1532 [g408] and 0000000.0.peg.1533 [g409]) or (0000000.0.peg.2125 [g410] and 0000000.0.peg.2126 [g411] and 0000000.0.peg.2127 [g412])

23. NADH dehydrogenase (menaquinone-8 & 0 protons) (NADH10), EC 1.6.5.3
   H+ + Menaquinone 8 + NADH -> Menaquinol 8 + NAD+  (cytosol)
   Genes: 0000000.0.peg.1767 [g829] or 0000000.0.peg.3730 [g830] or 0000000.0.peg.4063 [g831]

24. Trimethylamine N-oxide reductase menaquinol 8 (extracellular) (TMAOR1e), EC 1.6.6.9
   H+ [extracellular] + Menaquinol 8 [cytosol] + Trimethylamine N-oxide [extracellular] <-> H2O [extracellular] + Menaquinone 8 [cytosol] + trimethylamine [extracellular]
   Genes: (0000000.0.peg.1188 [g1166] and 0000000.0.peg.1189 [g1167] and 0000000.0.peg.1192 [g1168] and 0000000.0.peg.1193 [g1169]) or (0000000.0.peg.616 [g1170] and 0000000.0.peg.617 [g1171])

25. Trimethylamine N-oxide reductase demethylmenaquinol 8 (extracellular) (TMAOR2e), EC 1.6.6.9
   2-Demethylmenaquinol 8 [cytosol] + H+ [extracellular] + Trimethylamine N-oxide [extracellular] <-> 2-Demethylmenaquinone 8 [cytosol] + H2O [extracellular] + trimethylamine [extracellular]
   Genes: (0000000.0.peg.1188 [g1166] and 0000000.0.peg.1189 [g1167] and 0000000.0.peg.1192 [g1168] and 0000000.0.peg.1193 [g1169]) or (0000000.0.peg.616 [g1170] and 0000000.0.peg.617 [g1171])

26. glycerol-3-phosphate dehydrogenase (demethylmenaquinone-8) (G3PD7), EC 1.1.99.5
   2-Demethylmenaquinone 8 + Glycerol 3-phosphate -> 2-Demethylmenaquinol 8 + Dihydroxyacetone phosphate  (cytosol)
   Genes: 0000000.0.peg.3648 [g544] or (0000000.0.peg.675 [g545] and 0000000.0.peg.676 [g546] and 0000000.0.peg.677 [g547])

27. Dimethyl sulfoxide reductase (Demethylmenaquinol 8) (DMSOR2), EC 1.8.5.3
   2-Demethylmenaquinol 8 + Dimethyl sulfoxide -> 2-Demethylmenaquinone 8 + Dimethyl sulfide + H2O  (cytosol)
   Genes: (0000000.0.peg.1266 [g404] and 0000000.0.peg.1267 [g405] and 0000000.0.peg.1268 [g406]) or (0000000.0.peg.1531 [g407] and 0000000.0.peg.1532 [g408] and 0000000.0.peg.1533 [g409]) or (0000000.0.peg.2125 [g410] and 0000000.0.peg.2126 [g411] and 0000000.0.peg.2127 [g412])

28. Hydrogenase (Demethylmenaquinone-8: 2 protons) (HYD3), EC 1.12.99.6
   2-Demethylmenaquinone 8 + Hydrogen -> 2-Demethylmenaquinol 8  (cytosol)
   Genes: (0000000.0.peg.2806 [g707] and 0000000.0.peg.2809 [g708]) or (0000000.0.peg.88 [g705] and 0000000.0.peg.89 [g706])

29. Trimethylamine N-oxide reductase (demethylmenaquinol 8) (TMAOR2), EC 1.6.6.9
   2-Demethylmenaquinol 8 + H+ + Trimethylamine N-oxide -> 2-Demethylmenaquinone 8 + H2O + trimethylamine  (cytosol)
   Genes: (0000000.0.peg.1266 [g404] and 0000000.0.peg.1267 [g405] and 0000000.0.peg.1268 [g406]) or (0000000.0.peg.1531 [g407] and 0000000.0.peg.1532 [g408] and 0000000.0.peg.1533 [g409]) or (0000000.0.peg.2125 [g410] and 0000000.0.peg.2126 [g411] and 0000000.0.peg.2127 [g412])

30. NADH dehydrogenase (demethylmenaquinone-8 & 0 protons) (NADH9), EC 1.6.5.3
   2-Demethylmenaquinone 8 + H+ + NADH -> 2-Demethylmenaquinol 8 + NAD+  (cytosol)
   Genes: 0000000.0.peg.1767 [g829] or 0000000.0.peg.3730 [g830] or 0000000.0.peg.4063 [g831]

31. fumarate reductase (FRD7), EC 1.3.99.1
   Fumarate + Ubiquinol-8 -> Ubiquinone-8 + Succinate  (cytosol)

32. succinate dehydrogenase (irreversible) (SUCDi), EC 1.3.5.2
   Ubiquinone-8 + Succinate -> Fumarate + Ubiquinol-8  (cytosol)
   Genes: (469595.3.peg.1361 [g1107] and 469595.3.peg.1362 [g1108] and 469595.3.peg.1363 [g1109] and 469595.3.peg.1364 [g1110]) or (469595.3.peg.3095 [g1111] and 469595.3.peg.3096 [g1112] and 469595.3.peg.3097 [g1113] and 469595.3.peg.3098 [g1114])

Genes: 0000000.0.peg.3346, 0000000.0.peg.3344, 0000000.0.peg.1081, 0000000.0.peg.1082, 0000000.0.peg.1083, 0000000.0.peg.1084, 0000000.0.peg.1361, 0000000.0.peg.1390, 0000000.0.peg.1391, 0000000.0.peg.1523, 0000000.0.peg.1524, 0000000.0.peg.1602, 0000000.0.peg.1603, 0000000.0.peg.82, 0000000.0.peg.83, 0000000.0.peg.1266, 0000000.0.peg.1267, 0000000.0.peg.1268, 0000000.0.peg.1531, 0000000.0.peg.1532, 0000000.0.peg.1533, 0000000.0.peg.2125, 0000000.0.peg.2126, 0000000.0.peg.2127, 0000000.0.peg.1856, 0000000.0.peg.2213, 0000000.0.peg.2214, 0000000.0.peg.2215, 0000000.0.peg.4520, 0000000.0.peg.4521, 0000000.0.peg.4522, 0000000.0.peg.4440, 0000000.0.peg.3648, 0000000.0.peg.675, 0000000.0.peg.676, 0000000.0.peg.677, 0000000.0.peg.1493, 0000000.0.peg.3442, 0000000.0.peg.2553, 0000000.0.peg.2554, 0000000.0.peg.2555, 0000000.0.peg.2556, 0000000.0.peg.2557, 0000000.0.peg.2558, 0000000.0.peg.87, 0000000.0.peg.88, 0000000.0.peg.89, 0000000.0.peg.2806, 0000000.0.peg.2809, 0000000.0.peg.2314, 0000000.0.peg.574, 0000000.0.peg.3816, 0000000.0.peg.1767, 0000000.0.peg.3730, 0000000.0.peg.4063, 0000000.0.peg.143, 0000000.0.peg.144, 0000000.0.peg.145, 0000000.0.peg.146, 0000000.0.peg.151, 0000000.0.peg.2222, 0000000.0.peg.2223, 0000000.0.peg.2224, 0000000.0.peg.2225, 0000000.0.peg.646, 0000000.0.peg.647, 0000000.0.peg.648, 0000000.0.peg.649, 0000000.0.peg.650, 0000000.0.peg.152, 0000000.0.peg.3595, 0000000.0.peg.3596, 0000000.0.peg.533, 0000000.0.peg.1362, 0000000.0.peg.1363, 0000000.0.peg.1364, 0000000.0.peg.3097, 0000000.0.peg.3098, 469595.3.peg.1361, 469595.3.peg.1362, 469595.3.peg.1363, 469595.3.peg.1364, 469595.3.peg.3095, 469595.3.peg.3096, 469595.3.peg.3097, 469595.3.peg.3098, 0000000.0.peg.2104, 0000000.0.peg.2105, 0000000.0.peg.4595, 0000000.0.peg.1188, 0000000.0.peg.1189, 0000000.0.peg.1192, 0000000.0.peg.1193, 0000000.0.peg.616, 0000000.0.peg.617